One subsystem of metebolic_model_Methylocystis_parvus (xinlia/BuildGEM), a genome-scale metabolic model of an organism or community that the file does not name: 9 reactions and 5 genes.
The model file names no subsystems; reactions are grouped by the subsystem or pathway that their identifiers have in BiGG, VMH, KEGG or MetaCyc, so a group may be only a fragment of its pathway.

- D-Ribulose5-phosphate → Formate + H+ + 3-4-dihydroxy-2-butanone4-phosphate in the cytosol. D-ribulose 5-phosphate formate-lyase (L-3,4-dihydroxybutan-2-one 4-phosphate-forming) (EC 4.1.99.12), encoded by O5O_RS0101225.
- 4--1-D-Ribitylamino-5-aminouracil + 3-4-dihydroxy-2-butanone4-phosphate → 2 H2O + Phosphate + H+ + 6-7-Dimethyl-8--1-D-ribityllumazine in the cytosol. 5-amino-6-(D-ribitylamino)uracil butanedionetransferase (EC 2.5.1.78), encoded by O5O_RS0107215.
- H+ + 2 6-7-Dimethyl-8--1-D-ribityllumazine → Riboflavin + 4--1-D-Ribitylamino-5-aminouracil in the cytosol. 6,7-Dimethyl-8-(1-D-ribityl)lumazine:6,7-dimethyl-8-(1-D-ribityl)lumazine 2,3-butanediyltransferase (EC 2.5.1.9), encoded by O5O_RS0107220.
- ATP + Riboflavin ⇌ ADP + FMN + H+ in the cytosol. ATP:riboflavin 5'-phosphotransferase (EC 2.7.1.26), encoded by O5O_RS0104920.
- ATP + FMN → PPi + FAD in the cytosol. ATP:FMN adenylyltransferase (EC 2.7.7.2), encoded by O5O_RS0104920.
- 3 H2O + GTP → PPi + Formate + 3 H+ + 2,5-Diamino-6-(5'-phosphoribosylamino)-4-pyrimidineone in the cytosol. GTP 7,8-8,9-dihydrolase (diphosphate-forming) (EC 3.5.4.25), encoded by O5O_RS0101225.
- H2O + H+ + 2,5-Diamino-6-(5'-phosphoribosylamino)-4-pyrimidineone → NH3 + 5-Amino-6--5-phosphoribosylaminouracil in the cytosol. 2,5-Diamino-6-hydroxy-4-(5-phosphoribosylamino)-pyrimidine 2-aminohydrolase (EC 3.5.4.26), encoded by O5O_RS0107225.
- NADP + 5-Amino-6--5-phosphoribitylaminouracil ⇌ NADPH + H+ + 5-Amino-6--5-phosphoribosylaminouracil in the cytosol. 5-amino-6-(5-phosphoribitylamino)uracil:NADP+ 1'-oxidoreductase (EC 1.1.1.193), encoded by O5O_RS0107225.
- H2O + H+ + 2,5-diamino-6-ribitylamino-4(3H)-pyrimidinone 5'-phosphate → NH3 + 5-Amino-6--5-phosphoribitylaminouracil in the cytosol. 2,5-diamino-6-ribitylamino-4(3H)-pyrimidinone 5'-phosphate deaminase (EC 3.5.4.-), encoded by O5O_RS0107225.

Genes: O5O_RS0101225, O5O_RS0104920, O5O_RS0107215, O5O_RS0107220, O5O_RS0107225

Subsystem: Riboflavin metabolism